One subsystem of AGORA2 Helicobacter pylori CPY6261, a genome-scale metabolic model of Helicobacter pylori CPY6261, version 2.01: 9 reactions and 12 genes.
Reactions are grouped by the subsystem they have in other AGORA2 strains.

1. Carbamoyl-Phosphate Synthase (Glutamine-Hydrolysing), EC 6.3.5.5
   2 ATP + L-glutamine + H2O + Bicarbonate → 2 ADP + Carbamoyl phosphate + L-glutamate + 2 H+ + phosphate  (cytoplasm)
   Genes: 992019.3.1192_4.peg or 992019.3.1576_1.peg

2. aspartate carbamoyltransferase, EC 2.1.3.2
   L-aspartate + Carbamoyl phosphate → N-Carbamoyl-L-aspartate + H+ + phosphate  (cytoplasm)
   Genes: 992019.3.671_5.peg

3. Dihydroorotase, EC 3.5.2.3
   (S)-dihydroorotate + H2O ⇌ N-Carbamoyl-L-aspartate + H+  (cytoplasm)
   Genes: 992019.3.1428_6.peg

4. CTP Synthase (Glutamine), EC 6.3.4.2
   ATP + L-glutamine + H2O + UTP → ADP + CTP + L-glutamate + 2 H+ + phosphate  (cytoplasm)
   Genes: 992019.3.653_19.peg

5. dihydoorotic acid dehydrogenase (quinone8), EC 1.3.5.2
   (S)-dihydroorotate + Ubiquinone-8 → Orotate + Ubiquinol-8  (cytoplasm)
   Genes: 992019.3.744_7.peg

6. Orotidine-5-phosphate pyrophosphate phosphoribosyltransferase, EC 2.4.2.10
   Orotate + 5-Phospho-alpha-D-ribose 1-diphosphate → Orotidine 5-phosphate + Diphosphate  (cytoplasm)
   Genes: 992019.3.1216_13.peg

7. Orotidine-5-Phosphate Decarboxylase, EC 4.1.1.23
   H+ + Orotidine 5-phosphate → CO2 + UMP  (cytoplasm)
   Genes: 992019.3.238_14.peg

8. dihydroorotic acid (menaquinone-8), EC 1.3.5.2
   (S)-dihydroorotate + Menaquinone 8 → Menaquinol 8 + Orotate  (cytoplasm)
   Genes: 992019.3.744_7.peg

9. yUMP synthetase, EC 4.2.1.70
   alpha-D-Ribose 5-phosphate + uracil ⇌ H2O + Pseudouridine 5-phosphate  (cytoplasm)
   Genes: (DV55_RS07150 and unknown genes and DV55_RS02600 and unknown gene and (DV55_RS05330 or DV55_RS06580) and unknown gene)

Subsystem: Pyrimidine synthesis